AGORA2 Pseudomonas stutzeri T13: Nucleotide interconversion
Organism: Pseudomonas stutzeri T13
59 reactions and 38 genes.
Reactions are grouped by the subsystem they have in other AGORA2 strains.

1. Adenylate Kinase, EC 2.7.4.3
   AMP + ATP <=> 2 ADP  (cytoplasm)
   Genes: 1210443.6.2566_17.peg

2. adenylate kinase (Inorganic triphosphate), EC 2.7.4.3
   AMP + triphosphate(5-) <=> ADP + Diphosphate  (cytoplasm)
   Genes: B319_RS0113045

3. Adentylate Kinase (GTP), EC 2.7.4.10, 2.7.4.4
   AMP + GTP <=> ADP + GDP  (cytoplasm)
   Genes: 1210443.6.2566_17.peg

4. Adenylate Cyclase, EC 4.6.1.1
   ATP => 3,5-cyclic AMP(1-) + Diphosphate  (cytoplasm)
   Genes: B319_RS0100330 or B319_RS0120530 or B319_RS0101000 or B319_RS0108080 or B319_RS0104370 or B319_RS0100330 or B319_RS0101000 or B319_RS0120530 or B319_RS0104370 or B319_RS0108080

5. ADPribose Diphosphatase, EC 3.6.1.13
   ADPribose + Water => AMP + 2 proton + alpha-D-Ribose 5-phosphate  (cytoplasm)
   Genes: B319_RS0101810

6. Adenylosuccinate Synthase, EC 6.3.4.4
   L-aspartate + GTP + IMP => N6-(1,2-Dicarboxyethyl)-AMP + GDP + 2 proton + hydrogenphosphate  (cytoplasm)
   Genes: 1210443.6.212.peg

7. AMP nucleosidase, EC 3.2.2.4
   AMP + Water => Adenine + alpha-D-Ribose 5-phosphate  (cytoplasm)
   Genes: B319_RS0101490

8. Ap4A hydrolase, EC 3.6.1.41
   P(1),P(4)-bis(5-adenosyl) tetraphosphate(4-) + Water => 2 ADP + 2 proton  (cytoplasm)
   Genes: B319_RS0103935

9. 3, 5-Bisphosphate Nucleotidase, EC 3.1.3.7, 3.1.3.97
   Water + adenosine 3,5-bismonophosphate(4-) => AMP + hydrogenphosphate  (cytoplasm)
   Genes: B319_RS0120800

10. Cytidylate Kinase (CMP), EC 2.7.4.14, 2.7.4.25
   ATP + CMP <=> ADP + CDP  (cytoplasm)
   Genes: B319_RS0115090

11. adenylate kinase (CTP)
   AMP + CTP <=> ADP + CDP  (cytoplasm)
   Genes: 1210443.6.2566_17.peg

12. Nucleoside-Diphosphate Kinase (ATP:CDP), EC 2.7.4.6
   ATP + CDP <=> ADP + CTP  (cytoplasm)
   Genes: B319_RS0113760

13. dCTP deaminase, EC 3.5.4.13
   CTP + Water + proton => Ammonium + UTP  (cytoplasm)
   Genes: B319_RS0111145

14. CTP Synthase (NH3), EC 6.3.4.2
   ATP + Ammonium + UTP => ADP + CTP + 2 proton + hydrogenphosphate  (cytoplasm)
   Genes: B319_RS0117105

15. ribonucleoside-triphosphate reductase (CTP), EC 1.17.4.2
   CTP + Reduced thioredoxin => dCTP + Water + Oxidized thioredoxin  (cytoplasm)
   Genes: B319_RS0116490

16. adenylate kinase (dCTP)
   AMP + dCTP <=> ADP + dCDP  (cytoplasm)
   Genes: 1210443.6.2566_17.peg

17. Cytidylate Kinase (dCMP), EC 2.7.4.13, 2.7.4.14, 2.7.4.25
   ATP + dCMP <=> ADP + dCDP  (cytoplasm)
   Genes: B319_RS0115090

18. Nucleoside-Diphosphate Kinase (ATP:dCDP), EC 2.7.4.6
   ATP + dCDP <=> ADP + dCTP  (cytoplasm)
   Genes: B319_RS0113760

19. dCTP deaminase, EC 3.5.4.13
   dCTP + Water + proton => dUTP + Ammonium  (cytoplasm)
   Genes: B319_RS0111145

20. adenylate kinase (dUTP)
   AMP + dUTP <=> ADP + dUDP  (cytoplasm)
   Genes: 1210443.6.2566_17.peg

21. Nucleoside-Diphosphate Kinase (ATP:dUDP), EC 2.7.4.6
   ATP + dUDP <=> ADP + dUTP  (cytoplasm)
   Genes: B319_RS0113760

22. Nucleoside-Diphosphate Kinase (ATP:UDP), EC 2.7.4.6
   ATP + UDP <=> ADP + UTP  (cytoplasm)
   Genes: 1210443.6.2698_16.peg

23. ribonucleoside-triphosphate reductase (UTP), EC 1.17.4.2
   Reduced thioredoxin + UTP => dUTP + Water + Oxidized thioredoxin  (cytoplasm)
   Genes: B319_RS0116490

24. Uridine triphosphate:AMP phosphotransferase, EC 2.7.4.10
   AMP + UTP <=> ADP + UDP  (cytoplasm)
   Genes: 1210443.6.2566_17.peg

25. Ribonucleoside-Diphosphate Reductase (CDP), EC 1.17.4.1
   CDP + Reduced thioredoxin => dCDP + Water + Oxidized thioredoxin  (cytoplasm)
   Genes: B319_RS0105625 or B319_RS0108850 or B319_RS0105630 or B319_RS0108855

26. Deoxyguanylate Kinase (dGMP:ATP), EC 2.7.4.12, 2.7.4.13, 2.7.4.8
   ATP + dGMP <=> ADP + dGDP  (cytoplasm)
   Genes: B319_RS0106950 or B319_RS0104655

27. adenylate kinase (dGTP)
   AMP + dGTP <=> ADP + dGDP  (cytoplasm)
   Genes: 1210443.6.2566_17.peg

28. Nucleoside-Diphosphate Kinase (ATP:dGDP), EC 2.7.4.6
   ATP + dGDP <=> ADP + dGTP  (cytoplasm)
   Genes: B319_RS0113760

29. hypoxanthine dehydrogenase, EC 1.17.1.4
   Water + Hypoxanthine + Nicotinamide adenine dinucleotide => proton + Nicotinamide adenine dinucleotide - reduced + Xanthine  (cytoplasm)
   Genes: B319_RS0110055 or B319_RS0114000 or B319_RS0113995 or B319_RS0113995

30. IMP Dehydrogenase, EC 1.1.1.205
   Water + IMP + Nicotinamide adenine dinucleotide => proton + Nicotinamide adenine dinucleotide - reduced + Xanthosine 5-phosphate  (cytoplasm)
   Genes: 1210443.6.2669_19.peg

31. GMP Synthase, EC 6.3.5.2
   ATP + L-glutamine + Water + Xanthosine 5-phosphate => AMP + L-glutamate + GMP + 2 proton + Diphosphate  (cytoplasm)
   Genes: 1210443.6.2670_17.peg

32. Guanylate Kinase (GMP:ATP), EC 2.7.4.8
   ATP + GMP <=> ADP + GDP  (cytoplasm)
   Genes: B319_RS0104655 or B319_RS0106950

33. guanylate kinase (GMPdATP), EC 2.7.4.8
   dATP + GMP <=> dADP + GDP  (cytoplasm)
   Genes: B319_RS0106950 or B319_RS0104655

34. adenylate kinase (dATP)
   AMP + dATP <=> ADP + dADP  (cytoplasm)
   Genes: 1210443.6.2566_17.peg

35. Nucleoside-Diphosphate Kinase (ATP:dADP), EC 2.7.4.6
   ATP + dADP <=> ADP + dATP  (cytoplasm)
   Genes: B319_RS0113760

36. ATP:AMP Phosphotransferase Ec:2.7.4.11
   ATP + dAMP(2-) <=> ADP + dADP  (cytoplasm)
   Genes: B319_RS0113045

37. 5-Nucleotidase (GMP), EC 3.1.3.5
   GMP + Water => Guanosine + hydrogenphosphate  (cytoplasm)
   Genes: B319_RS0106860

38. 5-Nucleotidase (XMP), EC 3.1.3.5
   Water + Xanthosine 5-phosphate => hydrogenphosphate + xanthosine  (cytoplasm)
   Genes: B319_RS0106860

39. Nucleoside-Diphosphate Kinase (ATP:GDP), EC 2.7.4.6
   ATP + GDP <=> ADP + GTP  (cytoplasm)
   Genes: B319_RS0113760

40. 5-Nucleotidase (dAMP), EC 3.1.3.5, 3.1.3.89
   dAMP(2-) + Water => 2-deoxyadenosine + hydrogenphosphate  (cytoplasm)
   Genes: B319_RS0106860

41. Deoxyadenosine Deaminase, EC 3.5.4.4
   2-deoxyadenosine + Water + proton => Deoxyinosine + Ammonium  (cytoplasm)
   Genes: B319_RS0100785

42. 5-Nucleotidase (AMP), EC 3.1.3.5
   AMP + Water => Adenosine + hydrogenphosphate  (cytoplasm)
   Genes: B319_RS0106860

43. Adenosine Kinase, EC 2.7.1.20, 2.7.1.74
   Adenosine + ATP => ADP + AMP + proton  (cytoplasm)

44. 5-Nucleotidase (dGMP), EC 3.1.3.5, 3.1.3.89
   dGMP + Water => Deoxyguanosine + hydrogenphosphate  (cytoplasm)
   Genes: B319_RS0106860

45. guanosine-3,5-bis(diphosphate) 3-diphosphatase, EC 3.1.7.2
   Water + Guanosine 3,5-bis(diphosphate) => GDP + Diphosphate  (cytoplasm)
   Genes: B319_RS0105175 or B319_RS0104665

46. Ribonucleoside-Diphosphate Reductase (ADP), EC 1.17.4.1
   ADP + Reduced thioredoxin => dADP + Water + Oxidized thioredoxin  (cytoplasm)
   Genes: B319_RS0105625 or B319_RS0108850 or B319_RS0108855 or B319_RS0105630

47. Ribonucleoside-Diphosphate Reductase (GDP), EC 1.17.4.1
   GDP + Reduced thioredoxin => dGDP + Water + Oxidized thioredoxin  (cytoplasm)
   Genes: B319_RS0108850 or B319_RS0105625 or B319_RS0105630 or B319_RS0108855

48. Ribonucleoside-Diphosphate Reductase (UDP), EC 1.17.4.1
   Reduced thioredoxin + UDP => dUDP + Water + Oxidized thioredoxin  (cytoplasm)
   Genes: B319_RS0108850 or B319_RS0105625 or B319_RS0108855 or B319_RS0105630

49. ribonucleoside-triphosphate reductase (ATP), EC 1.17.4.2
   ATP + Reduced thioredoxin => dATP + Water + Oxidized thioredoxin  (cytoplasm)
   Genes: B319_RS0116490

50. ribonucleoside-triphosphate reductase (GTP), EC 1.17.4.2
   GTP + Reduced thioredoxin => dGTP + Water + Oxidized thioredoxin  (cytoplasm)
   Genes: B319_RS0116490

51. Sulfate Adenylyltransferase, EC 2.7.7.4
   ATP + proton + sulfate => 5-adenylyl sulfate(2-) + Diphosphate  (cytoplasm)
   Genes: 1210443.6.691_9.peg or 1210443.6.692_10.peg

52. Adenylyl-Sulfate Kinase, EC 2.7.1.25
   5-adenylyl sulfate(2-) + ATP => ADP + proton + Phosphoadenosine phosphosulfate  (cytoplasm)
   Genes: 1210443.6.691_9.peg

53. Thymidylate Synthase, EC 2.1.1.45
   dUMP + 5,10-Methylenetetrahydrofolate => 7,8-Dihydrofolate + dTMP  (cytoplasm)
   Genes: 1210443.6.4144_20.peg

54. DTMP Kinase, EC 2.7.4.12, 2.7.4.13, 2.7.4.9
   ATP + dTMP => ADP + dTDP  (cytoplasm)
   Genes: B319_RS0105440

55. adenylate kinase (dTTP)
   AMP + dTTP <=> ADP + dTDP  (cytoplasm)
   Genes: 1210443.6.2566_17.peg

56. Nucleoside-Diphosphate Kinase (ATP:dTDP), EC 2.7.4.6
   ATP + dTDP <=> ADP + dTTP  (cytoplasm)
   Genes: B319_RS0113760

57. uridylate kinase (UMP), EC 2.7.4.22
   ATP + UMP => ADP + UDP  (cytoplasm)
   Genes: 1210443.6.3343_15.peg

58. ITPcytidine 5-phosphotransferase, EC 2.7.4.14
   Cytidine + ITP(3-) => CMP + proton + IDP(3-)  (cytoplasm)
   Genes: B319_RS0115090

59. Nucleoside-Diphosphate Kinase (ATP:IDP), EC 2.7.4.6
   ATP + IDP(3-) <=> ADP + ITP(3-)  (cytoplasm)
   Genes: B319_RS0113760